Valine, leucine and isoleucine degradation in Buchnera aphidicola subsp. Acyrthosiphon pisum (strain LL01)
Subsystem of Path2Models BMID000000140757, a genome-scale metabolic model of Buchnera aphidicola subsp. Acyrthosiphon pisum (strain LL01). It holds 7 reactions and 8 genes.
The model assigns no subsystems; reactions are grouped by the KEGG pathway of their KEGG reaction, so a group may be only a fragment of its pathway. Arrows are two-way because the pipeline did not curate directions.

reaction | equation | compartment | EC | gene rule | PMID
enzyme N6-(dihydrolipoyl)lysine:NAD+ oxidoreductase | H(+) + NADH(2-) + Enzyme N6-(lipoyl)lysine <=> dihydrolipoylprotein + NAD(+) | intracellular | 1.8.1.4 | CWO_01055 or CWO_01575 or CWO_01580 or CWO_01045 or CWO_01050 | -
(S)-2-methylbutanoyl-CoA:enzyme N6-(dihydrolipoyl)lysine S-(2-methylbutanoyl)transferase | dihydrolipoylprotein + 2-methylbutanoyl-CoA <=> CoA + [Dihydrolipoyllysine-residue (2-methylpropanoyl)transferase] S-(2-methylbutanoyl)dihydrolipoyllysine | intracellular | 2.3.1.168 | CWO_01055 | -
R07604 | H(+) + [Dihydrolipoyllysine-residue (2-methylpropanoyl)transferase] S-(2-methylbutanoyl)dihydrolipoyllysine + Thiamine diphosphate <=> 2-Methyl-1-hydroxybutyl-TPP + Enzyme N6-(lipoyl)lysine | intracellular | 1.2.4.4 | CWO_01055 | -
R07603 | 2 H(+) + (S)-3-methyl-2-oxovalerate + Thiamine diphosphate <=> CO(2) + 2-Methyl-1-hydroxybutyl-TPP | intracellular | 1.2.4.4 | CWO_01055 | -
L-Isoleucine:2-oxoglutarate aminotransferase | 2-oxoglutarate + L-isoleucine zwitterion <=> (S)-3-methyl-2-oxovalerate + L-glutamate | intracellular | 2.6.1.42, 2.6.1.67 | MetaCyc_MONOMER_6016 | -
L-Leucine:2-oxoglutarate aminotransferase | 4-methyl-2-oxopentanoate + L-glutamate <=> L-leucine zwitterion + 2-oxoglutarate | intracellular | 2.6.1.42, 2.6.1.6, 2.6.1.67 | MetaCyc_MONOMER_6040 | -
L-Valine:2-oxoglutarate aminotransferase | 3-methyl-2-oxobutanoate + L-glutamate <=> L-valine zwitterion + 2-oxoglutarate | intracellular | 2.6.1.42, 2.6.1.6 | MetaCyc_MONOMER_6028 | -

Genes: CWO_01055, CWO_01575, CWO_01580, CWO_01045, CWO_01050, MetaCyc_MONOMER_6016, MetaCyc_MONOMER_6040, MetaCyc_MONOMER_6028